De Novo Triacylglycerol Biosynthesis TG(i-22:0/i-22:0/i-22:0) (SMP0107968, PW109009)

Organism: Rattus norvegicus
Category: Metabolic

Description
A triglyceride (TG, triacylglycerol, TAG, or triacylglyceride) is an ester derived from glycerol and three fatty acids. Triglycerides are the main constituents of body fat in humans and other animals, as well as vegetable fat. They are also present in the blood to enable the bidirectional transference of adipose fat and blood glucose from the liver, and are a major component of human skin oils (Wikipedia). De novo biosynthesis of triglycerides is also known as the phosphatidic acid pathway, and it is mainly associated with the liver and adipose tissue. All membrane-localized enzymes are coloured dark green in the image. First, dihydroxyacetone phosphate (or glycerone phosphate) from glycolysis is used by the cytosolic enzyme glycerol-3-phosphate dehydrogenase [NAD(+)] to synthesize sn-glycerol 3-phosphate. Second, the mitochondrial outer membrane enzyme glycerol-3-phosphate acyltransferase esterifies an acyl-group to the sn-1 position of sn-glycerol 3-phosphate to form 1-acyl-sn-glycerol 3-phosphate (lysophosphatidic acid or LPA). The next three steps are localized to the endoplasmic reticulum membrane. The enzyme 1-acyl-sn-glycerol-3-phosphate acyltransferase converts LPA into phosphatidic acid (1,2-diacyl-sn-glycerol 3-phosphate) by esterifying an acyl-group to the sn-2 position of the glycerol backbone. Next, magnesium-dependent phosphatidate phosphatase catalyzes the conversion of phosphatidic acid into diacylglycerol. Last, the enzyme diacylglycerol O-acyltransferase synthesizes triacylglycerol from diacylglycerol and a fatty acyl-CoA.

Reactions and transport
1. NADH + Dihydroxyacetone phosphate + Hydrogen Ion => NAD + Glycerol 3-phosphate; catalyst: Glycerol-3-phosphate dehydrogenase [NAD(+)], cytoplasmic (Gpd1l)
2. Isodocosanoyl-CoA + Glycerol 3-phosphate => Coenzyme A + LPA(i-22:0/0:0); catalyst: Glycerol-3-phosphate acyltransferase 2, mitochondrial (Gpat2)
3. Transport: LPA(i-22:0/0:0) [Mitochondrial Outer Membrane] => LPA(i-22:0/0:0) [Endoplasmic Reticulum Membrane]
4. LPA(i-22:0/0:0) + Isodocosanoyl-CoA => Coenzyme A + PA(i-22:0/i-22:0); catalyst: 1-acylglycerol-3-phosphate O-acyltransferase 1
5. Water + PA(i-22:0/i-22:0) => DG(i-22:0/i-22:0/0:0) + Phosphate; catalyst: Lipin 2
6. DG(i-22:0/i-22:0/0:0) + Isodocosanoyl-CoA => Coenzyme A + TG(i-22:0/i-22:0/i-22:0); catalyst: Diacylglycerol O-acyltransferase (Dgat1)

Linked pathways
Glycolysis via Dihydroxyacetone phosphate

Proteins
Glycerol-3-phosphate dehydrogenase [NAD(+)] (Gpd1l, D3ZAP9); Glycerol-3-phosphate acyltransferase 2, mitochondrial (Gpat2, D3ZI76); 1-acylglycerol-3-phosphate O-acyltransferase 1; Lipin 2; Diacylglycerol O-acyltransferase 1 (Dgat1, Q9ERM3)

Metabolites
Coenzyme A; DG(i-22:0/i-22:0/0:0); Dihydroxyacetone phosphate; Glycerol 3-phosphate; Hydrogen Ion; Isodocosanoyl-CoA; LPA(i-22:0/0:0); NAD; NADH; PA(i-22:0/i-22:0); Phosphate; TG(i-22:0/i-22:0/i-22:0); Water